# Metabolic pathways - Burkholderia thailandensis 2003015869 (part 1 of 10)
KEGG pathway btha01100
Organism: Burkholderia thailandensis 2003015869 (Prokaryotes > Bacteria > Betaproteobacteria > Burkholderia)
Genes are placed on KEGG's reference pathway by orthology. The organism may not use every step.
Class: Pathway map

## Fatty acid biosynthesis, elongation (module M00083, complete in this genome)
Step 1: Acetyl-[acyl-carrier protein] + Malonyl-[acyl-carrier protein] <=> Acetoacetyl-[acp]. Acetyl-[acyl-carrier protein] + Malonyl-[acyl-carrier protein] <=> Acetoacetyl-[acp] + CO2 + Acyl-carrier protein (R04355, EC 2.3.1.179). Catalysed by 3-oxoacyl-[acyl-carrier-protein] synthase II: DR62_131.
Step 2: Acetoacetyl-[acp] <=> (3R)-3-Hydroxybutanoyl-[acyl-carrier protein]. (3R)-3-Hydroxybutanoyl-[acyl-carrier protein] + NADP+ <=> Acetoacetyl-[acp] + NADPH + H+ (R04533, EC 1.1.1.100). Catalysed by 3-oxoacyl-[acyl-carrier protein] reductase: fabG (DR62_133), fabG (DR62_2087), DR62_2268, DR62_3818, DR62_3989, DR62_5237.
Step 3: (3R)-3-Hydroxybutanoyl-[acyl-carrier protein] <=> But-2-enoyl-[acyl-carrier protein]. (3R)-3-Hydroxybutanoyl-[acyl-carrier protein] <=> But-2-enoyl-[acyl-carrier protein] + H2O (R04428, EC 4.2.1.59). Catalysed by 3-hydroxyacyl-[acyl-carrier-protein] dehydratase: fabZ (DR62_3191).
Step 4: But-2-enoyl-[acyl-carrier protein] <=> Butyryl-[acp]. Butyryl-[acp] + NAD+ <=> But-2-enoyl-[acyl-carrier protein] + NADH + H+ (R04429, EC 1.3.1.9). Catalysed by enoyl-[acyl-carrier protein] reductase I: DR62_3252, DR62_4145; enoyl-[acyl-carrier protein] reductase / trans-2-enoyl-CoA reductase (NAD+): DR62_2572. Alternatively: Butyryl-[acp] + NADP+ <=> But-2-enoyl-[acyl-carrier protein] + NADPH + H+ (R04430, EC 1.3.1.10). Catalysed by enoyl-[acyl-carrier protein] reductase I: DR62_3252, DR62_4145.
Step 5: Butyryl-[acp] + Malonyl-[acyl-carrier protein] <=> 3-Oxohexanoyl-[acp]. Butyryl-[acp] + Malonyl-[acyl-carrier protein] <=> 3-Oxohexanoyl-[acp] + CO2 + Acyl-carrier protein (R04952, EC 2.3.1.179). Catalysed by 3-oxoacyl-[acyl-carrier-protein] synthase II: DR62_131.
Step 6: 3-Oxohexanoyl-[acp] <=> (3R)-3-Hydroxyhexanoyl-[acyl-carrier protein]. (3R)-3-Hydroxyhexanoyl-[acyl-carrier protein] + NADP+ <=> 3-Oxohexanoyl-[acp] + NADPH + H+ (R04953, EC 1.1.1.100). Catalysed by 3-oxoacyl-[acyl-carrier protein] reductase: fabG, DR62_2268, DR62_3818, DR62_3989, DR62_5237.
Step 7: (3R)-3-Hydroxyhexanoyl-[acyl-carrier protein] <=> trans-Hex-2-enoyl-[acp]. (3R)-3-Hydroxyhexanoyl-[acyl-carrier protein] <=> trans-Hex-2-enoyl-[acp] + H2O (R04954, EC 4.2.1.59). Catalysed by 3-hydroxyacyl-[acyl-carrier-protein] dehydratase: fabZ.
Step 8: trans-Hex-2-enoyl-[acp] <=> Hexanoyl-[acp]. Hexanoyl-[acp] + NAD+ <=> trans-Hex-2-enoyl-[acp] + NADH + H+ (R04955, EC 1.3.1.9). Catalysed by enoyl-[acyl-carrier protein] reductase I: DR62_3252, DR62_4145; enoyl-[acyl-carrier protein] reductase / trans-2-enoyl-CoA reductase (NAD+): DR62_2572. Alternatively: Hexanoyl-[acp] + NADP+ <=> trans-Hex-2-enoyl-[acp] + NADPH + H+ (R04956, EC 1.3.1.10). Catalysed by enoyl-[acyl-carrier protein] reductase I: DR62_3252, DR62_4145.
Step 9: Hexanoyl-[acp] + Malonyl-[acyl-carrier protein] <=> 3-Oxooctanoyl-[acp]. Hexanoyl-[acp] + Malonyl-[acyl-carrier protein] <=> 3-Oxooctanoyl-[acp] + CO2 + Acyl-carrier protein (R04957, EC 2.3.1.179). Catalysed by 3-oxoacyl-[acyl-carrier-protein] synthase II: DR62_131.
Step 10: 3-Oxooctanoyl-[acp] <=> (3R)-3-Hydroxyoctanoyl-[acyl-carrier protein]. (3R)-3-Hydroxyoctanoyl-[acyl-carrier protein] + NADP+ <=> 3-Oxooctanoyl-[acp] + NADPH + H+ (R04536, EC 1.1.1.100). Catalysed by 3-oxoacyl-[acyl-carrier protein] reductase: fabG, DR62_2268, DR62_3818, DR62_3989, DR62_5237.
Step 11: (3R)-3-Hydroxyoctanoyl-[acyl-carrier protein] <=> trans-Oct-2-enoyl-[acp]. (3R)-3-Hydroxyoctanoyl-[acyl-carrier protein] <=> trans-Oct-2-enoyl-[acp] + H2O (R04537, EC 4.2.1.59). Catalysed by 3-hydroxyacyl-[acyl-carrier-protein] dehydratase: fabZ.
Step 12: trans-Oct-2-enoyl-[acp] <=> Octanoyl-[acp]. Octanoyl-[acp] + NAD+ <=> trans-Oct-2-enoyl-[acp] + NADH + H+ (R04958, EC 1.3.1.9). Catalysed by enoyl-[acyl-carrier protein] reductase I: DR62_3252, DR62_4145; enoyl-[acyl-carrier protein] reductase / trans-2-enoyl-CoA reductase (NAD+): DR62_2572. Alternatively: Octanoyl-[acp] + NADP+ <=> trans-Oct-2-enoyl-[acp] + NADPH + H+ (R04959, EC 1.3.1.10). Catalysed by enoyl-[acyl-carrier protein] reductase I: DR62_3252, DR62_4145.
Step 13: Octanoyl-[acp] + Malonyl-[acyl-carrier protein] <=> 3-Oxodecanoyl-[acp]. Octanoyl-[acp] + Malonyl-[acyl-carrier protein] <=> 3-Oxodecanoyl-[acp] + CO2 + Acyl-carrier protein (R04960, EC 2.3.1.179). Catalysed by 3-oxoacyl-[acyl-carrier-protein] synthase II: DR62_131.
Step 14: 3-Oxodecanoyl-[acp] <=> (3R)-3-Hydroxydecanoyl-[acyl-carrier protein]. (3R)-3-Hydroxydecanoyl-[acyl-carrier protein] + NADP+ <=> 3-Oxodecanoyl-[acp] + NADPH (R04534, EC 1.1.1.100). Catalysed by 3-oxoacyl-[acyl-carrier protein] reductase: fabG, DR62_2268, DR62_3818, DR62_3989, DR62_5237.
Step 15: (3R)-3-Hydroxydecanoyl-[acyl-carrier protein] <=> trans-Dec-2-enoyl-[acp]. (3R)-3-Hydroxydecanoyl-[acyl-carrier protein] <=> trans-Dec-2-enoyl-[acp] + H2O (R04535, EC 4.2.1.59). Catalysed by 3-hydroxyacyl-[acyl-carrier-protein] dehydratase: fabZ.
Step 16: trans-Dec-2-enoyl-[acp] <=> Decanoyl-[acp]. Decanoyl-[acp] + NAD+ <=> trans-Dec-2-enoyl-[acp] + NADH + H+ (R04961, EC 1.3.1.9). Catalysed by enoyl-[acyl-carrier protein] reductase I: DR62_3252, DR62_4145; enoyl-[acyl-carrier protein] reductase / trans-2-enoyl-CoA reductase (NAD+): DR62_2572. Alternatively: Decanoyl-[acp] + NADP+ <=> trans-Dec-2-enoyl-[acp] + NADPH + H+ (R04962, EC 1.3.1.10). Catalysed by enoyl-[acyl-carrier protein] reductase I: DR62_3252, DR62_4145.
Step 17: Decanoyl-[acp] + Malonyl-[acyl-carrier protein] <=> 3-Oxododecanoyl-[acp]. Decanoyl-[acp] + Malonyl-[acyl-carrier protein] <=> 3-Oxododecanoyl-[acp] + CO2 + Acyl-carrier protein (R04963, EC 2.3.1.179). Catalysed by 3-oxoacyl-[acyl-carrier-protein] synthase II: DR62_131.
Step 18: 3-Oxododecanoyl-[acp] <=> (3R)-3-Hydroxydodecanoyl-[acyl-carrier protein]. (3R)-3-Hydroxydodecanoyl-[acyl-carrier protein] + NADP+ <=> 3-Oxododecanoyl-[acp] + NADPH + H+ (R04964, EC 1.1.1.100). Catalysed by 3-oxoacyl-[acyl-carrier protein] reductase: fabG, DR62_2268, DR62_3818, DR62_3989, DR62_5237.
Step 19: (3R)-3-Hydroxydodecanoyl-[acyl-carrier protein] <=> trans-Dodec-2-enoyl-[acp]. (3R)-3-Hydroxydodecanoyl-[acyl-carrier protein] <=> trans-Dodec-2-enoyl-[acp] + H2O (R04965, EC 4.2.1.59). Catalysed by 3-hydroxyacyl-[acyl-carrier-protein] dehydratase: fabZ.
Step 20: trans-Dodec-2-enoyl-[acp] <=> Dodecanoyl-[acyl-carrier protein]. Dodecanoyl-[acyl-carrier protein] + NAD+ <=> trans-Dodec-2-enoyl-[acp] + NADH + H+ (R04724, EC 1.3.1.9). Catalysed by enoyl-[acyl-carrier protein] reductase I: DR62_3252, DR62_4145; enoyl-[acyl-carrier protein] reductase / trans-2-enoyl-CoA reductase (NAD+): DR62_2572. Alternatively: Dodecanoyl-[acyl-carrier protein] + NADP+ <=> trans-Dodec-2-enoyl-[acp] + NADPH + H+ (R04725, EC 1.3.1.10). Catalysed by enoyl-[acyl-carrier protein] reductase I: DR62_3252, DR62_4145.
Step 21: Dodecanoyl-[acyl-carrier protein] + Malonyl-[acyl-carrier protein] <=> 3-Oxotetradecanoyl-[acp]. Dodecanoyl-[acyl-carrier protein] + Malonyl-[acyl-carrier protein] <=> 3-Oxotetradecanoyl-[acp] + CO2 + Acyl-carrier protein (R04726, EC 2.3.1.179). Catalysed by 3-oxoacyl-[acyl-carrier-protein] synthase II: DR62_131.
Step 22: 3-Oxotetradecanoyl-[acp] <=> (3R)-3-Hydroxytetradecanoyl-[acyl-carrier protein]. (3R)-3-Hydroxytetradecanoyl-[acyl-carrier protein] + NADP+ <=> 3-Oxotetradecanoyl-[acp] + NADPH + H+ (R04566, EC 1.1.1.100). Catalysed by 3-oxoacyl-[acyl-carrier protein] reductase: fabG, DR62_2268, DR62_3818, DR62_3989, DR62_5237.
Step 23: (3R)-3-Hydroxytetradecanoyl-[acyl-carrier protein] <=> trans-Tetradec-2-enoyl-[acp]. (3R)-3-Hydroxytetradecanoyl-[acyl-carrier protein] <=> trans-Tetradec-2-enoyl-[acp] + H2O (R04568, EC 4.2.1.59). Catalysed by 3-hydroxyacyl-[acyl-carrier-protein] dehydratase: fabZ.
Step 24: trans-Tetradec-2-enoyl-[acp] <=> Tetradecanoyl-[acp]. Tetradecanoyl-[acp] + NAD+ <=> trans-Tetradec-2-enoyl-[acp] + NADH + H+ (R04966, EC 1.3.1.9). Catalysed by enoyl-[acyl-carrier protein] reductase I: DR62_3252, DR62_4145; enoyl-[acyl-carrier protein] reductase / trans-2-enoyl-CoA reductase (NAD+): DR62_2572. Alternatively: Tetradecanoyl-[acp] + NADP+ <=> trans-Tetradec-2-enoyl-[acp] + NADPH + H+ (R04967, EC 1.3.1.10). Catalysed by enoyl-[acyl-carrier protein] reductase I: DR62_3252, DR62_4145.
Step 25: Tetradecanoyl-[acp] + Malonyl-[acyl-carrier protein] <=> 3-Oxohexadecanoyl-[acp]. Tetradecanoyl-[acp] + Malonyl-[acyl-carrier protein] <=> 3-Oxohexadecanoyl-[acp] + CO2 + Acyl-carrier protein (R04968, EC 2.3.1.179). Catalysed by 3-oxoacyl-[acyl-carrier-protein] synthase II: DR62_131.
Step 26: 3-Oxohexadecanoyl-[acp] <=> (3R)-3-Hydroxypalmitoyl-[acyl-carrier protein]. (3R)-3-Hydroxypalmitoyl-[acyl-carrier protein] + NADP+ <=> 3-Oxohexadecanoyl-[acp] + NADPH + H+ (R04543, EC 1.1.1.100). Catalysed by 3-oxoacyl-[acyl-carrier protein] reductase: fabG, DR62_2268, DR62_3818, DR62_3989, DR62_5237.
Step 27: (3R)-3-Hydroxypalmitoyl-[acyl-carrier protein] <=> trans-Hexadec-2-enoyl-[acp]. (3R)-3-Hydroxypalmitoyl-[acyl-carrier protein] <=> trans-Hexadec-2-enoyl-[acp] + H2O (R04544, EC 4.2.1.59). Catalysed by 3-hydroxyacyl-[acyl-carrier-protein] dehydratase: fabZ.
Step 28: trans-Hexadec-2-enoyl-[acp] <=> Hexadecanoyl-[acp]. Hexadecanoyl-[acp] + NAD+ <=> trans-Hexadec-2-enoyl-[acp] + NADH + H+ (R04969, EC 1.3.1.9). Catalysed by enoyl-[acyl-carrier protein] reductase I: DR62_3252, DR62_4145; enoyl-[acyl-carrier protein] reductase / trans-2-enoyl-CoA reductase (NAD+): DR62_2572. Alternatively: Hexadecanoyl-[acp] + NADP+ <=> trans-Hexadec-2-enoyl-[acp] + NADPH + H+ (R04970, EC 1.3.1.10). Catalysed by enoyl-[acyl-carrier protein] reductase I: DR62_3252, DR62_4145.

## beta-Oxidation (module M00087, complete in this genome)
Step 1: Palmitoyl-CoA <=> trans-Hexadec-2-enoyl-CoA. Palmitoyl-CoA + FAD <=> trans-Hexadec-2-enoyl-CoA + FADH2 (R01279, EC 1.3.8.7, 1.3.8.8). Catalysed by acyl-CoA dehydrogenase: DR62_1731, DR62_2336, DR62_5209, DR62_5224, DR62_5439; long-chain-acyl-CoA dehydrogenase: DR62_1249.
Step 2: trans-Hexadec-2-enoyl-CoA <=> (S)-3-Hydroxyhexadecanoyl-CoA. (S)-3-Hydroxyhexadecanoyl-CoA <=> trans-Hexadec-2-enoyl-CoA + H2O (R04738, EC 4.2.1.17). Catalysed by enoyl-CoA hydratase: DR62_767; 3-hydroxyacyl-CoA dehydrogenase / enoyl-CoA hydratase / 3-hydroxybutyryl-CoA epimerase: DR62_1251.
Step 3: (S)-3-Hydroxyhexadecanoyl-CoA <=> 3-Oxopalmitoyl-CoA. (S)-3-Hydroxyhexadecanoyl-CoA + NAD+ <=> 3-Oxopalmitoyl-CoA + NADH + H+ (R04737, EC 1.1.1.35). Catalysed by 3-hydroxyacyl-CoA dehydrogenase / enoyl-CoA hydratase / 3-hydroxybutyryl-CoA epimerase: DR62_1251; 3-hydroxyacyl-CoA dehydrogenase: DR62_1586, DR62_1765, DR62_3091.
Step 4: 3-Oxopalmitoyl-CoA <=> Tetradecanoyl-CoA + Acetyl-CoA. Tetradecanoyl-CoA + Acetyl-CoA <=> CoA + 3-Oxopalmitoyl-CoA (R03991, EC 2.3.1.16). Catalysed by acetyl-CoA acyltransferase: DR62_3089, DR62_1766.
Step 5: Tetradecanoyl-CoA <=> trans-Tetradec-2-enoyl-CoA. Tetradecanoyl-CoA + FAD <=> trans-Tetradec-2-enoyl-CoA + FADH2 (R03990, EC 1.3.8.7, 1.3.8.8). Catalysed by acyl-CoA dehydrogenase: DR62_1731, DR62_2336, DR62_5209, DR62_5224, DR62_5439; long-chain-acyl-CoA dehydrogenase: DR62_1249.
Step 6: trans-Tetradec-2-enoyl-CoA <=> (S)-3-Hydroxytetradecanoyl-CoA. (S)-3-Hydroxytetradecanoyl-CoA <=> trans-Tetradec-2-enoyl-CoA + H2O (R04740, EC 4.2.1.17). Catalysed by enoyl-CoA hydratase: DR62_767; 3-hydroxyacyl-CoA dehydrogenase / enoyl-CoA hydratase / 3-hydroxybutyryl-CoA epimerase: DR62_1251.
Step 7: (S)-3-Hydroxytetradecanoyl-CoA <=> 3-Oxotetradecanoyl-CoA. (S)-3-Hydroxytetradecanoyl-CoA + NAD+ <=> 3-Oxotetradecanoyl-CoA + NADH (R04739, EC 1.1.1.35). Catalysed by 3-hydroxyacyl-CoA dehydrogenase / enoyl-CoA hydratase / 3-hydroxybutyryl-CoA epimerase: DR62_1251; 3-hydroxyacyl-CoA dehydrogenase: DR62_1586, DR62_1765, DR62_3091.
Step 8: 3-Oxotetradecanoyl-CoA <=> Lauroyl-CoA + Acetyl-CoA. Lauroyl-CoA + Acetyl-CoA <=> CoA + 3-Oxotetradecanoyl-CoA (R03858, EC 2.3.1.16). Catalysed by acetyl-CoA acyltransferase: DR62_3089, DR62_1766.
Step 9: Lauroyl-CoA <=> 2-trans-Dodecenoyl-CoA. Lauroyl-CoA + FAD <=> 2-trans-Dodecenoyl-CoA + FADH2 (R03857, EC 1.3.8.7, 1.3.8.8). Catalysed by acyl-CoA dehydrogenase: DR62_1731, DR62_2336, DR62_5209, DR62_5224, DR62_5439; long-chain-acyl-CoA dehydrogenase: DR62_1249.
Step 10: 2-trans-Dodecenoyl-CoA <=> (S)-3-Hydroxydodecanoyl-CoA. (S)-3-Hydroxydodecanoyl-CoA <=> 2-trans-Dodecenoyl-CoA + H2O (R04170, EC 4.2.1.17). Catalysed by enoyl-CoA hydratase: DR62_767; 3-hydroxyacyl-CoA dehydrogenase / enoyl-CoA hydratase / 3-hydroxybutyryl-CoA epimerase: DR62_1251.
Step 11: (S)-3-Hydroxydodecanoyl-CoA <=> 3-Oxododecanoyl-CoA. (S)-3-Hydroxydodecanoyl-CoA + NAD+ <=> 3-Oxododecanoyl-CoA + NADH + H+ (R04741, EC 1.1.1.35). Catalysed by 3-hydroxyacyl-CoA dehydrogenase / enoyl-CoA hydratase / 3-hydroxybutyryl-CoA epimerase: DR62_1251; 3-hydroxyacyl-CoA dehydrogenase: DR62_1586, DR62_1765, DR62_3091.
Step 12: 3-Oxododecanoyl-CoA <=> Decanoyl-CoA + Acetyl-CoA. Decanoyl-CoA + Acetyl-CoA <=> CoA + 3-Oxododecanoyl-CoA (R04742, EC 2.3.1.16). Catalysed by acetyl-CoA acyltransferase: DR62_3089, DR62_1766.
Step 13: Decanoyl-CoA <=> trans-Dec-2-enoyl-CoA. Decanoyl-CoA + FAD <=> trans-Dec-2-enoyl-CoA + FADH2 (R04754, EC 1.3.8.7, 1.3.8.8). Catalysed by acyl-CoA dehydrogenase: DR62_1731, DR62_2336, DR62_5209, DR62_5224, DR62_5439; long-chain-acyl-CoA dehydrogenase: DR62_1249.
Step 14: trans-Dec-2-enoyl-CoA <=> (S)-Hydroxydecanoyl-CoA. (S)-Hydroxydecanoyl-CoA <=> trans-Dec-2-enoyl-CoA + H2O (R04744, EC 4.2.1.17). Catalysed by enoyl-CoA hydratase: DR62_767; 3-hydroxyacyl-CoA dehydrogenase / enoyl-CoA hydratase / 3-hydroxybutyryl-CoA epimerase: DR62_1251.
Step 15: (S)-Hydroxydecanoyl-CoA <=> 3-Oxodecanoyl-CoA. (S)-Hydroxydecanoyl-CoA + NAD+ <=> 3-Oxodecanoyl-CoA + NADH + H+ (R04743, EC 1.1.1.35). Catalysed by 3-hydroxyacyl-CoA dehydrogenase: DR62_1586, DR62_1765, DR62_3091.
Step 16: 3-Oxodecanoyl-CoA <=> Octanoyl-CoA + Acetyl-CoA. Octanoyl-CoA + Acetyl-CoA <=> CoA + 3-Oxodecanoyl-CoA (R03778, EC 2.3.1.16). Catalysed by acetyl-CoA acyltransferase: DR62_3089, DR62_1766.
Step 17: Octanoyl-CoA <=> trans-Oct-2-enoyl-CoA. Octanoyl-CoA + FAD <=> trans-Oct-2-enoyl-CoA + FADH2 (R03777, EC 1.3.8.7, 1.3.8.8). Catalysed by acyl-CoA dehydrogenase: DR62_1731, DR62_2336, DR62_5209, DR62_5224, DR62_5439; long-chain-acyl-CoA dehydrogenase: DR62_1249.
Step 18: trans-Oct-2-enoyl-CoA <=> (S)-3-Hydroxyoctanoyl-CoA. (S)-3-Hydroxyoctanoyl-CoA <=> trans-Oct-2-enoyl-CoA + H2O (R04746, EC 4.2.1.17). Catalysed by enoyl-CoA hydratase: DR62_767; 3-hydroxyacyl-CoA dehydrogenase / enoyl-CoA hydratase / 3-hydroxybutyryl-CoA epimerase: DR62_1251.
Step 19: (S)-3-Hydroxyoctanoyl-CoA <=> 3-Oxooctanoyl-CoA. (S)-3-Hydroxyoctanoyl-CoA + NAD+ <=> 3-Oxooctanoyl-CoA + NADH + H+ (R04745, EC 1.1.1.35). Catalysed by 3-hydroxyacyl-CoA dehydrogenase / enoyl-CoA hydratase / 3-hydroxybutyryl-CoA epimerase: DR62_1251; 3-hydroxyacyl-CoA dehydrogenase: DR62_1586, DR62_1765, DR62_3091.
Step 20: 3-Oxooctanoyl-CoA <=> Hexanoyl-CoA + Acetyl-CoA. Hexanoyl-CoA + Acetyl-CoA <=> CoA + 3-Oxooctanoyl-CoA (R04747, EC 2.3.1.16). Catalysed by acetyl-CoA acyltransferase: DR62_3089, DR62_1766.
Step 21: Hexanoyl-CoA <=> trans-Hex-2-enoyl-CoA. Hexanoyl-CoA + FAD <=> trans-Hex-2-enoyl-CoA + FADH2 (R04751, EC 1.3.8.7, 1.3.8.8). Catalysed by acyl-CoA dehydrogenase: DR62_1731, DR62_2336, DR62_5209, DR62_5224, DR62_5439; long-chain-acyl-CoA dehydrogenase: DR62_1249.
Step 22: trans-Hex-2-enoyl-CoA <=> (S)-Hydroxyhexanoyl-CoA. (S)-Hydroxyhexanoyl-CoA <=> trans-Hex-2-enoyl-CoA + H2O (R04749, EC 4.2.1.17). Catalysed by enoyl-CoA hydratase: DR62_767; 3-hydroxyacyl-CoA dehydrogenase / enoyl-CoA hydratase / 3-hydroxybutyryl-CoA epimerase: DR62_1251.
Step 23: (S)-Hydroxyhexanoyl-CoA <=> 3-Oxohexanoyl-CoA. (S)-Hydroxyhexanoyl-CoA + NAD+ <=> 3-Oxohexanoyl-CoA + NADH + H+ (R04748, EC 1.1.1.35). Catalysed by 3-hydroxyacyl-CoA dehydrogenase / enoyl-CoA hydratase / 3-hydroxybutyryl-CoA epimerase: DR62_1251; 3-hydroxyacyl-CoA dehydrogenase: DR62_1586, DR62_1765, DR62_3091.
Step 24: 3-Oxohexanoyl-CoA <=> Butanoyl-CoA + Acetyl-CoA. Acetyl-CoA + Butanoyl-CoA <=> CoA + 3-Oxohexanoyl-CoA (R01177, EC 2.3.1.16, 2.3.1.9). Catalysed by acetyl-CoA C-acetyltransferase: DR62_1250, DR62_1538, DR62_2975, DR62_2980, DR62_3089; acetyl-CoA acyltransferase: DR62_3089, DR62_1766.
Step 25: Butanoyl-CoA <=> Crotonoyl-CoA. Butanoyl-CoA + FAD <=> FADH2 + Crotonoyl-CoA (R01175, EC 1.3.8.7). Catalysed by acyl-CoA dehydrogenase: DR62_1731, DR62_2336, DR62_5209, DR62_5224, DR62_5439.
Step 26: Crotonoyl-CoA <=> (S)-3-Hydroxybutanoyl-CoA. (S)-3-Hydroxybutanoyl-CoA <=> Crotonoyl-CoA + H2O (R03026, EC 4.2.1.17). Catalysed by enoyl-CoA hydratase: DR62_767; 3-hydroxyacyl-CoA dehydrogenase / enoyl-CoA hydratase / 3-hydroxybutyryl-CoA epimerase: DR62_1251.
Step 27: (S)-3-Hydroxybutanoyl-CoA <=> Acetoacetyl-CoA. (S)-3-Hydroxybutanoyl-CoA + NAD+ <=> Acetoacetyl-CoA + NADH + H+ (R01975, EC 1.1.1.35). Catalysed by 3-hydroxyacyl-CoA dehydrogenase / enoyl-CoA hydratase / 3-hydroxybutyryl-CoA epimerase: DR62_1251; 3-hydroxyacyl-CoA dehydrogenase: DR62_1586, DR62_1765, DR62_3091.
Step 28: Acetoacetyl-CoA <=> Acetyl-CoA. 2 Acetyl-CoA <=> CoA + Acetoacetyl-CoA (R00238, EC 2.3.1.16, 2.3.1.9). Catalysed by acetyl-CoA C-acetyltransferase: DR62_1250, DR62_1538, DR62_2975, DR62_2980, DR62_3089; acetyl-CoA acyltransferase: DR62_3089, DR62_1766.

## Tetrahydrofolate biosynthesis, GTP => THF (module M00126, complete in this genome)
Step 1: GTP <=> Formamidopyrimidine nucleoside triphosphate. GTP + H2O <=> Formamidopyrimidine nucleoside triphosphate (R00428, EC 3.5.4.16). Catalysed by GTP cyclohydrolase IA: DR62_4929; GTP cyclohydrolase IB: DR62_5533.
Step 2: Formamidopyrimidine nucleoside triphosphate <=> 2,5-Diaminopyrimidine nucleoside triphosphate. Formamidopyrimidine nucleoside triphosphate + H2O <=> 2,5-Diaminopyrimidine nucleoside triphosphate + Formate (R05046, EC 3.5.4.16). Catalysed by GTP cyclohydrolase IA: DR62_4929; GTP cyclohydrolase IB: DR62_5533.
Step 3: 2,5-Diaminopyrimidine nucleoside triphosphate <=> 2,5-Diamino-6-(5'-triphosphoryl-3',4'-trihydroxy-2'-oxopentyl)-amino-4-oxopyrimidine (R05048, EC 3.5.4.16). Catalysed by GTP cyclohydrolase IA: DR62_4929; GTP cyclohydrolase IB: DR62_5533.
Step 4: 2,5-Diamino-6-(5'-triphosphoryl-3',4'-trihydroxy-2'-oxopentyl)-amino-4-oxopyrimidine <=> 7,8-Dihydroneopterin 3'-triphosphate. 7,8-Dihydroneopterin 3'-triphosphate + H2O <=> 2,5-Diamino-6-(5'-triphosphoryl-3',4'-trihydroxy-2'-oxopentyl)-amino-4-oxopyrimidine (R04639, EC 3.5.4.16). Catalysed by GTP cyclohydrolase IA: DR62_4929; GTP cyclohydrolase IB: DR62_5533.
Step 5: 7,8-Dihydroneopterin 3'-triphosphate <=> Dihydroneopterin phosphate. 7,8-Dihydroneopterin 3'-triphosphate + H2O <=> Dihydroneopterin phosphate + Diphosphate (R04638, EC 3.6.1.67). Catalysed by dihydroneopterin triphosphate diphosphatase: DR62_1761.
Step 6: Dihydroneopterin phosphate <=> 7,8-Dihydroneopterin. Reaction R04621. No gene is listed for this step.
  Alternative to steps 5-6: 7,8-Dihydroneopterin 3'-triphosphate <=> 7,8-Dihydroneopterin. 7,8-Dihydroneopterin 3'-triphosphate + 3 H2O <=> 7,8-Dihydroneopterin + 3 Orthophosphate (R04620, EC 3.1.3.1). Catalysed by alkaline phosphatase: DR62_1526.
Step 7: 7,8-Dihydroneopterin <=> 6-(Hydroxymethyl)-7,8-dihydropterin. 7,8-Dihydroneopterin <=> Glycolaldehyde + 6-(Hydroxymethyl)-7,8-dihydropterin (R03504, EC 4.1.2.25). Catalysed by 7,8-dihydroneopterin aldolase/epimerase/oxygenase: DR62_1488, DR62_3909.
Step 8: 6-(Hydroxymethyl)-7,8-dihydropterin <=> 6-Hydroxymethyl-7,8-dihydropterin diphosphate. ATP + 6-(Hydroxymethyl)-7,8-dihydropterin <=> AMP + 6-Hydroxymethyl-7,8-dihydropterin diphosphate (R03503, EC 2.7.6.3). Catalysed by 2-amino-4-hydroxy-6-hydroxymethyldihydropteridine diphosphokinase: DR62_554.
Step 9: From the product of step 7: 6-(Hydroxymethyl)-7,8-dihydropterin <=> Dihydropteroate. 6-(Hydroxymethyl)-7,8-dihydropterin + 4-Aminobenzoate <=> Dihydropteroate + H2O (R03066, EC 2.5.1.15). Catalysed by dihydropteroate synthase: DR62_2469.
Step 10: From the product of step 8: 6-Hydroxymethyl-7,8-dihydropterin diphosphate <=> Dihydropteroate. 6-Hydroxymethyl-7,8-dihydropterin diphosphate + 4-Aminobenzoate <=> Diphosphate + Dihydropteroate (R03067, EC 2.5.1.15). Catalysed by dihydropteroate synthase: DR62_2469.
Step 11: Dihydropteroate <=> Dihydrofolate. ATP + Dihydropteroate + L-Glutamate <=> ADP + Orthophosphate + Dihydrofolate (R02237, EC 6.3.2.12, 6.3.2.17). Catalysed by dihydrofolate synthase / folylpolyglutamate synthase: DR62_5639.
Step 12: Dihydrofolate <=> Tetrahydrofolate. Tetrahydrofolate + NAD+ <=> Dihydrofolate + NADH + H+ (R00936, EC 1.5.1.3). Catalysed by dihydrofolate reductase: DR62_177. Alternatively: Tetrahydrofolate + NADP+ <=> Dihydrofolate + NADPH + H+ (R00939, EC 1.5.1.3). Catalysed by dihydrofolate reductase: DR62_177.

## Citrate cycle (TCA cycle, Krebs cycle) (module M00009, complete in this genome)
Step 1: Acetyl-CoA + Oxaloacetate <=> Citrate. Citrate + CoA <=> Acetyl-CoA + H2O + Oxaloacetate (R00351, EC 2.3.3.1, 2.3.3.5). Catalysed by citrate synthase: DR62_1950, DR62_3600, gltA (DR62_5621); 2-methylcitrate synthase: DR62_4707.
Step 2: Citrate <=> Isocitrate. Citrate <=> cis-Aconitate + H2O (R01325, EC 4.2.1.3). Catalysed by aconitate hydratase: acnA (DR62_5610). Then: Isocitrate <=> cis-Aconitate + H2O (R01900, EC 4.2.1.3). Catalysed by aconitate hydratase: acnA. Alternatively: Citrate <=> Isocitrate (R01324, EC 4.2.1.3). Catalysed by aconitate hydratase: acnA.
Step 3: Isocitrate <=> 2-Oxoglutarate. Isocitrate + NADP+ <=> Oxalosuccinate + NADPH + H+ (R01899, EC 1.1.1.42). Catalysed by isocitrate dehydrogenase: DR62_1956. Then: Oxalosuccinate <=> 2-Oxoglutarate + CO2 (R00268, EC 1.1.1.42). Catalysed by isocitrate dehydrogenase: DR62_1956. Alternatively: Isocitrate + NADP+ <=> 2-Oxoglutarate + CO2 + NADPH + H+ (R00267, EC 1.1.1.42). Catalysed by isocitrate dehydrogenase: DR62_1956.
Step 4: 2-Oxoglutarate + Enzyme N6-(lipoyl)lysine => [Dihydrolipoyllysine-residue succinyltransferase] S-succinyldihydrolipoyllysine. 2-Oxoglutarate + Thiamin diphosphate <=> 3-Carboxy-1-hydroxypropyl-ThPP + CO2 (R00621, EC 1.2.4.2). Catalysed by 2-oxoglutarate dehydrogenase E1 component: sucA (DR62_2684). Then: 3-Carboxy-1-hydroxypropyl-ThPP + Enzyme N6-(lipoyl)lysine <=> [Dihydrolipoyllysine-residue succinyltransferase] S-succinyldihydrolipoyllysine + Thiamin diphosphate (R03316, EC 1.2.4.2). Catalysed by 2-oxoglutarate dehydrogenase E1 component: sucA. Alternatively: 2-Oxoglutarate + Enzyme N6-(lipoyl)lysine <=> [Dihydrolipoyllysine-residue succinyltransferase] S-succinyldihydrolipoyllysine + CO2 (R01700, EC 1.2.4.2). Catalysed by 2-oxoglutarate dehydrogenase E1 component: sucA.
Step 5: [Dihydrolipoyllysine-residue succinyltransferase] S-succinyldihydrolipoyllysine => Succinyl-CoA + Enzyme N6-(dihydrolipoyl)lysine. Succinyl-CoA + Enzyme N6-(dihydrolipoyl)lysine <=> CoA + [Dihydrolipoyllysine-residue succinyltransferase] S-succinyldihydrolipoyllysine (R02570, EC 2.3.1.61). Catalysed by 2-oxoglutarate dehydrogenase E2 component (dihydrolipoamide succinyltransferase): DR62_2685.
Step 6: Enzyme N6-(dihydrolipoyl)lysine <=> Enzyme N6-(lipoyl)lysine. Enzyme N6-(dihydrolipoyl)lysine + NAD+ <=> Enzyme N6-(lipoyl)lysine + NADH + H+ (R07618, EC 1.8.1.4). Catalysed by dihydrolipoyl dehydrogenase: DR62_2686, DR62_3343, DR62_4818.
Step 7: Succinyl-CoA <=> Succinate. ATP + Succinate + CoA <=> ADP + Orthophosphate + Succinyl-CoA (R00405, EC 6.2.1.5). Catalysed by succinyl-CoA synthetase alpha subunit: DR62_1842; succinyl-CoA synthetase beta subunit: sucC (DR62_1841). Alternatively: Succinyl-CoA + Acetate <=> Acetyl-CoA + Succinate (R10343, EC 2.8.3.18). Catalysed by succinyl-CoA:acetate CoA-transferase: DR62_4359.
Step 8: Succinate <=> Fumarate. Quinone + Succinate <=> Hydroquinone + Fumarate (R02164, EC 1.3.5.1). Catalysed by succinate dehydrogenase flavoprotein subunit: DR62_5618; succinate dehydrogenase iron-sulfur subunit: sdhB (DR62_5277), sdhB (DR62_5619); succinate dehydrogenase cytochrome b subunit: DR62_5616; succinate dehydrogenase membrane anchor subunit: DR62_5617.
Step 9: Fumarate <=> (S)-Malate. (S)-Malate <=> Fumarate + H2O (R01082, EC 4.2.1.2). Catalysed by fumarate hydratase, class I: DR62_4534; fumarate hydratase, class II: DR62_167.
Step 10: (S)-Malate <=> Oxaloacetate. (S)-Malate + NAD+ <=> Oxaloacetate + NADH + H+ (R00342, EC 1.1.1.37). Catalysed by malate dehydrogenase: DR62_4064, DR62_5614.

## De novo purine biosynthesis, PRPP + glutamine => IMP (module M00048, complete in this genome)
Step 1: 5-Phospho-alpha-D-ribose 1-diphosphate + L-Glutamine <=> 5-Phosphoribosylamine. 5-Phosphoribosylamine + Diphosphate + L-Glutamate <=> L-Glutamine + 5-Phospho-alpha-D-ribose 1-diphosphate + H2O (R01072, EC 2.4.2.14). Catalysed by amidophosphoribosyltransferase: DR62_5642.
Step 2: 5-Phosphoribosylamine <=> 5'-Phosphoribosylglycinamide. ATP + 5-Phosphoribosylamine + Glycine <=> ADP + Orthophosphate + 5'-Phosphoribosylglycinamide (R04144, EC 6.3.4.13). Catalysed by phosphoribosylamine---glycine ligase: DR62_2265.
Step 3: 5'-Phosphoribosylglycinamide <=> 5'-Phosphoribosyl-N-formylglycinamide. 10-Formyltetrahydrofolate + 5'-Phosphoribosylglycinamide <=> Tetrahydrofolate + 5'-Phosphoribosyl-N-formylglycinamide (R04325, EC 2.1.2.2). Catalysed by phosphoribosylglycinamide formyltransferase 1: DR62_1969. Alternatively: Formate + ATP + 5'-Phosphoribosylglycinamide <=> ADP + Orthophosphate + 5'-Phosphoribosyl-N-formylglycinamide (R06974, EC 6.3.1.21). Catalysed by phosphoribosylglycinamide formyltransferase 2: DR62_2202.
Step 4: 5'-Phosphoribosyl-N-formylglycinamide <=> 2-(Formamido)-N1-(5'-phosphoribosyl)acetamidine. ATP + 5'-Phosphoribosyl-N-formylglycinamide + L-Glutamine + H2O <=> ADP + Orthophosphate + 2-(Formamido)-N1-(5'-phosphoribosyl)acetamidine + L-Glutamate (R04463, EC 6.3.5.3). Catalysed by phosphoribosylformylglycinamidine synthase: DR62_3098.
Step 5: 2-(Formamido)-N1-(5'-phosphoribosyl)acetamidine <=> Aminoimidazole ribotide. ATP + 2-(Formamido)-N1-(5'-phosphoribosyl)acetamidine <=> ADP + Orthophosphate + Aminoimidazole ribotide (R04208, EC 6.3.3.1). Catalysed by phosphoribosylformylglycinamidine cyclo-ligase: DR62_550.
Step 6: Aminoimidazole ribotide <=> 5-Carboxyamino-1-(5-phospho-D-ribosyl)imidazole. ATP + Aminoimidazole ribotide + HCO3- <=> ADP + Orthophosphate + 5-Carboxyamino-1-(5-phospho-D-ribosyl)imidazole (R07404, EC 6.3.4.18). Catalysed by 5-(carboxyamino)imidazole ribonucleotide synthase: DR62_1863.
Step 7: 5-Carboxyamino-1-(5-phospho-D-ribosyl)imidazole <=> 1-(5-Phospho-D-ribosyl)-5-amino-4-imidazolecarboxylate (R07405, EC 5.4.99.18). Catalysed by 5-(carboxyamino)imidazole ribonucleotide mutase: DR62_1862.
Step 8: 1-(5-Phospho-D-ribosyl)-5-amino-4-imidazolecarboxylate <=> 1-(5'-Phosphoribosyl)-5-amino-4-(N-succinocarboxamide)-imidazole. ATP + 1-(5-Phospho-D-ribosyl)-5-amino-4-imidazolecarboxylate + L-Aspartate <=> ADP + Orthophosphate + 1-(5'-Phosphoribosyl)-5-amino-4-(N-succinocarboxamide)-imidazole (R04591, EC 6.3.2.6). Catalysed by phosphoribosylaminoimidazole-succinocarboxamide synthase: DR62_1861.
Step 9: 1-(5'-Phosphoribosyl)-5-amino-4-(N-succinocarboxamide)-imidazole <=> 1-(5'-Phosphoribosyl)-5-amino-4-imidazolecarboxamide. 1-(5'-Phosphoribosyl)-5-amino-4-(N-succinocarboxamide)-imidazole <=> Fumarate + 1-(5'-Phosphoribosyl)-5-amino-4-imidazolecarboxamide (R04559, EC 4.3.2.2). Catalysed by adenylosuccinate lyase: DR62_644.
Step 10: 1-(5'-Phosphoribosyl)-5-amino-4-imidazolecarboxamide <=> 1-(5'-Phosphoribosyl)-5-formamido-4-imidazolecarboxamide. 10-Formyltetrahydrofolate + 1-(5'-Phosphoribosyl)-5-amino-4-imidazolecarboxamide <=> Tetrahydrofolate + 1-(5'-Phosphoribosyl)-5-formamido-4-imidazolecarboxamide (R04560, EC 2.1.2.3). Catalysed by phosphoribosylaminoimidazolecarboxamide formyltransferase / IMP cyclohydrolase: purH (DR62_616).
Step 11: 1-(5'-Phosphoribosyl)-5-formamido-4-imidazolecarboxamide <=> IMP. IMP + H2O <=> 1-(5'-Phosphoribosyl)-5-formamido-4-imidazolecarboxamide (R01127, EC 3.5.4.10). Catalysed by phosphoribosylaminoimidazolecarboxamide formyltransferase / IMP cyclohydrolase: purH.

## Pentose phosphate pathway (Pentose phosphate cycle) (module M00004, complete in this genome)
Step 1: beta-D-Glucose 6-phosphate <=> D-Glucono-1,5-lactone 6-phosphate. beta-D-Glucose 6-phosphate + NADP+ <=> D-Glucono-1,5-lactone 6-phosphate + NADPH + H+ (R02736, EC 1.1.1.363, 1.1.1.49). Catalysed by glucose-6-phosphate 1-dehydrogenase: DR62_315. Alternatively: beta-D-Glucose 6-phosphate + NAD+ <=> D-Glucono-1,5-lactone 6-phosphate + NADH + H+ (R10907, EC 1.1.1.363). Catalysed by glucose-6-phosphate 1-dehydrogenase: DR62_315.
Step 2: D-Glucono-1,5-lactone 6-phosphate <=> 6-Phospho-D-gluconate. D-Glucono-1,5-lactone 6-phosphate + H2O <=> 6-Phospho-D-gluconate (R02035, EC 3.1.1.31). Catalysed by 6-phosphogluconolactonase: DR62_317; 6-phosphogluconolactonase: DR62_2198.
